AGORA2 Bacteroides caccae CL03T12C61: Starch and sucrose metabolism
Organism: Bacteroides caccae CL03T12C61
22 reactions and 42 genes.

reaction | equation | compartment | EC | gene rule | PMID
AMY1epp: Alpha-Amylase, Extracellular (Strch1 -> Strch2), periplasmatic | 8 Water + starch, structure 1 (1,6-{7[1,4-Glc], 4[1,4-Glc]}) => 8 D-glucose + starch, structure 2 (1,6-{2[1,4-Glc], [1,4-Glc]}) | periplasm | - | - | -
O16G2epp: Oligo-1, 6-Glucosidase (Strch2 ->Strch3), Extracellular, periplasmatic | Water + starch, structure 2 (1,6-{2[1,4-Glc], [1,4-Glc]}) => D-glucose + Maltose | periplasm | - | - | -
BGLA: 1,4-beta-D-Glucan glucohydrolase | cellobiose + Water => 2 D-glucose | cytosol | 3.2.1.21 | (HMPREF1061_RS18305 or INE72_RS04475 or HMPREF1061_RS06305 or INE72_RS11195 or HMPREF1061_RS18220) or (INE72_RS14200 or HMPREF1061_RS15405) | -
G1PPT: D Glucose 1 phosphate D glucose 1 phosphate 6 phosphotransferase | 2 D-Glucose 1-phosphate + proton <=> Alpha-D-Glucose 1,6-bisphosphate + D-glucose | cytosol | - | INE72_RS18590 or INE72_RS21215 | -
MADGBG: beta-glucosidase (methyl-alpha-D-glucoside) | Water + alpha-Methyl-D-glucoside <=> D-glucose + methanol | cytosol | 3.2.1.21 | HMPREF1061_RS18305 or INE72_RS04475 or INE72_RS11195 or HMPREF1061_RS06305 or HMPREF1061_RS18220 | -
MBDGBG: beta-glucosidase | Water + beta-Methylglucoside <=> D-glucose + methanol | cytosol | 3.2.1.21 | HMPREF1061_RS06305 or INE72_RS11195 or HMPREF1061_RS18220 or HMPREF1061_RS18305 or INE72_RS04475 | -
MLTP4: Maltose phosphorylase | Maltose + hydrogenphosphate <=> beta D-Glucose 1-phosphate + D-glucose | cytosol | 2.4.1.8 | INE72_RS13395 | -
S1FBFRCTSLT: Sucrose:sucrose 1F-beta-D-fructosyltransferase | 2 Sucrose <=> 1F-beta-D-Fructosylsucrose + D-glucose | cytosol | - | pncB or HMPREF1061_RS01290 | -
DEXTRINASE: Maltodextrin glucosidase (dextrin) | Dextrin + 5 Water => 6 D-glucose | cytosol | 3.2.1.20 | - | -
FFSD: beta-fructofuranosidase | Water + Sucrose 6-phosphate => D-Fructose + D-Glucose 6-phosphate | cytosol | 3.2.1.26 | HMPREF1061_RS08645 | -
TRE6PS: alpha,alpha-trehalose-phosphate synthase (UDP-forming) | D-Glucose 6-phosphate + UDPglucose => proton + alpha,alpha-Trehalose 6-phosphate + UDP | cytosol | 2.4.1.15 | HMPREF1061_RS03125 | -
TRE6PP: trehalose-phosphatase | Water + alpha,alpha-Trehalose 6-phosphate => hydrogenphosphate + Trehalose | cytosol | 3.1.3.12 | HMPREF1061_RS03125 | -
MTI: maltose trehalose isomerase | Trehalose <=> Maltose | cytosol | 5.4.99.16 | scpA or HMPREF1061_RS01975 or HMPREF1061_RS01980 | -
AMALT1: Amylomaltase (maltotriose) | Maltose + maltotriose => D-glucose + Maltotetraose | cytosol | 2.4.1.25 | HMPREF1061_RS02310 | -
AMALT2: Amylomaltase (maltotetraose) | Maltose + Maltotetraose => D-glucose + maltopentaose | cytosol | 2.4.1.25 | HMPREF1061_RS02310 | -
AMALT3: Amylomaltase (maltopentaose) | Maltose + maltopentaose => D-glucose + Maltohexaose | cytosol | 2.4.1.25 | HMPREF1061_RS02310 | -
AMALT4: Amylomaltase (maltohexaose) | Maltose + Maltohexaose => D-glucose + maltoheptaose | cytosol | 2.4.1.25 | HMPREF1061_RS02310 | -
MALT: Alpha-Glucosidase | Water + Maltose => 2 D-glucose | cytosol | 3.2.1.20 | (HMPREF1061_RS06585 or INE72_RS06080 or HMPREF1061_RS06090 or INE72_RS15790 or INE72_RS07015 or INE72_RS06275 or HMPREF1061_RS07520 or HMPREF1061_RS04255 or HMPREF1061_RS01135 or HMPREF1061_RS13855) or (HMPREF1061_RS07480 or HMPREF1061_RS04430 or HMPREF1061_RS05745 or HMPREF1061_RS06655) or INE72_RS21665 | -
MALTATr: maltose O-acetyltransferase | Acetyl-CoA + Maltose <=> Acetyl-maltose + Coenzyme A | cytosol | 2.3.1.79 | INE72_RS07670 or HMPREF1061_RS21600 | -
TREH: Alpha, Alpha-Trehalase | Water + Trehalose => 2 D-glucose | cytosol | 3.2.1.28 | - | -
GLCP: glycogen phosphorylase | Glycogen + hydrogenphosphate => D-Glucose 1-phosphate | cytosol | - | HMPREF1061_RS19100 or HMPREF1061_RS11100 | -
G16BPSi: 3 phospho D glyceroyl phosphate alpha D glucose 1 phosphate 6 phosphotransferase | 3-Phospho-D-glyceroyl phosphate + D-Glucose 1-phosphate => 3-Phospho-D-glycerate + Alpha-D-Glucose 1,6-bisphosphate | cytosol | - | HMPREF1061_RS19110 or INE72_RS05690 or HMPREF1061_RS01820 or pfkA or HMPREF1061_RS03865 | -